# Cardiolipin Biosynthesis CL(10:0/11:0/i-16:0/23:0) (SMP0176342, PW178034)

Organism: Homo sapiens
Category: Metabolic

## Description
Cardiolipin (CL) is an important component of the inner mitochondrial membrane where it constitutes about 20% of the total lipid composition. It is essential for the optimal function of numerous enzymes that are involved in mitochondrial energy metabolism (Wikipedia). Cardiolipin biosynthesis occurs mainly in the mitochondria, but there also exists an alternative synthesis route for CDP-diacylglycerol that takes place in the endoplasmic reticulum. This second route may supplement this pathway. All membrane-localized enzymes are coloured dark green in the image. First, dihydroxyacetone phosphate (or glycerone phosphate) from glycolysis is used by the cytosolic enzyme glycerol-3-phosphate dehydrogenase [NAD(+)] to synthesize sn-glycerol 3-phosphate. Second, the mitochondrial outer membrane enzyme glycerol-3-phosphate acyltransferase esterifies an acyl-group to the sn-1 position of sn-glycerol 3-phosphate to form 1-acyl-sn-glycerol 3-phosphate (lysophosphatidic acid or LPA). Third, the enzyme 1-acyl-sn-glycerol-3-phosphate acyltransferase converts LPA into phosphatidic acid (PA or 1,2-diacyl-sn-glycerol 3-phosphate) by esterifying an acyl-group to the sn-2 position of the glycerol backbone. PA is then transferred to the inner mitochondrial membrane to continue cardiolipin synthesis. Fourth, magnesium-dependent phosphatidate cytidylyltransferase catalyzes the conversion of PA into CDP-diacylglycerol. Fifth, CDP-diacylglycerol--glycerol-3-phosphate 3-phosphatidyltransferase synthesizes phosphatidylglycerophosphate (PGP). Sixth, phosphatidylglycerophosphatase and protein-tyrosine phosphatase dephosphorylates PGP to form phosphatidylglycerol (PG). Last, cardiolipin synthase catalyzes the synthesis of cardiolipin by transferring a phosphatidyl group from a second CDP-diacylglycerol to PG. It requires a divalent metal cation cofactor.

## References
PMID 16678169, PMID 21173190, PMID 22409430, PMID 18238778, PMID 16460752, PMID 24549054, PMID 7772607, PMID 14702039, PMID 17974005